Pentose phosphate pathway in Oligella ureolytica DSM 18253
Subsystem of 1122619.3 (emmamglass/ProbioticsAndWomensHealth), a genome-scale metabolic model of Oligella ureolytica DSM 18253. It holds 12 reactions and 15 genes.
The model file names no subsystems; reactions are grouped by the subsystem or pathway that their identifiers have in BiGG, VMH, KEGG or MetaCyc, so a group may be only a fragment of its pathway.
Identifiers like psc:A458_09785 are KEGG genes, often of other species, which seem to stand in for this genome's matching genes.

- GLCN + ATP <=> ADP + 6-Phospho-D-gluconate + H+ in the cytosol. Gluconokinase (EC 2.7.1.12), encoded by psc:A458_09785 or pstu:UIB01_10980.
- NADP + 6-Phospho-D-gluconate <=> NADPH + CO2 + D-Ribulose5-phosphate in the cytosol. Phosphogluconate Dehydrogenase (Decarboxylating) (EC 1.1.1.351, 1.1.1.44), encoded by mkr:MKOR_00050.
- D-Ribulose5-phosphate <=> D-Xylulose5-phosphate in the cytosol. Erythrose-4-Phosphate Epimerase (EC 5.1.3.1), encoded by our:CEQ07_00535.
- D-Xylulose5-phosphate + alpha-D-Ribose 5-phosphate <=> Glyceraldehyde3-phosphate + Sedoheptulose7-phosphate in the cytosol. Transketolase (EC 2.2.1.1), encoded by our:CEQ07_02665 or apv:Apar_0129.
- Glyceraldehyde3-phosphate + Sedoheptulose7-phosphate <=> D-fructose-6-phosphate + D-Erythrose4-phosphate in the cytosol. Transaldolase (EC 2.2.1.2), encoded by our:CEQ07_03220.
- D-Xylulose5-phosphate + D-Erythrose4-phosphate <=> Glyceraldehyde3-phosphate + 6-O-phosphonato-beta-D-fructofuranose in the cytosol. D-Fructose 6-phosphate:D-glyceraldehyde-3-phosphate glycolaldehyde transferase (EC 2.2.1.1), encoded by our:CEQ07_02665 or apv:Apar_0129.
- ribose-5-phosphate <=> D-Ribulose5-phosphate in the cytosol. 5-phosphoribose isomerase (EC 5.3.1.6), encoded by our:CEQ07_07370.
- Q + ALPHA-D-GLUCOSE <=> Gluconolactone + QH2 in the cytosol. D-glucose:ubiquinone oxidoreductase (EC 1.1.5.2), encoded by run:DR864_11665 or hma:pNG7073.
- Ribose 1-phosphate <=> alpha-D-Ribose 5-phosphate in the cytosol. Phosphoglucomutase (EC 5.4.2.2, 5.4.2.7), encoded by salx:SALLE_v1c03860 or our:CEQ07_09705.
- 2-keto-3-deoxygluconate + ATP <=> 2-Dehydro-3-deoxy-D-galactonate 6-phosphate + ADP + H+ in the cytosol. ATP:2-dehydro-3-deoxy-D-gluconate 6-phosphotransferase (EC 2.7.1.45), encoded by llp:GH975_03455.
- Glycerate + ATP <=> ADP + H+ + 2-Phospho-D-glycerate in the cytosol. ATP:(R)-glycerate 2-phosphotransferase (EC 2.7.1.-, 2.7.1.165, 2.7.1.31), encoded by tni:TVNIR_3182.
- ATP + ribose-5-phosphate <=> AMP + H+ + PRPP in the cytosol. 5-phosphoribose pyrophosphorylase (EC 2.7.6.1), encoded by our:CEQ07_09670.